Nicotinate and nicotinamide metabolism in Kamptonema formosum PCC 6407
Subsystem of Oscillatoria_formosa_PCC_6407_net_KBase_model (jackmeersman/ComputationalBiologyResearch), a genome-scale metabolic model of Kamptonema formosum PCC 6407. It holds 12 reactions and 16 genes.
The model file names no subsystems; reactions are grouped by the subsystem or pathway that their identifiers have in BiGG, VMH, KEGG or MetaCyc, so a group may be only a fragment of its pathway.

- H2O + Nicotinamide => NH3 + Niacin in the cytosol_0. Nicotinamide amidohydrolase (EC 3.5.1.19, 3.5.1.4), encoded by kb|g.32187.CDS.1212.
- PPi + Nicotinate ribonucleotide <=> PRPP + Niacin in the cytosol_0. Nicotinate D ribonucleotide diphosphate phosphoribosyltransferase (EC 2.4.2.11), encoded by kb|g.32187.CDS.5691.
- H+ + PRPP + Quinolinate => CO2 + PPi + Nicotinate ribonucleotide in the cytosol_0. Nicotinate nucleotide pyrophosphate phosphoribosyltransferase carboxylating (EC 2.4.2.19), encoded by kb|g.32187.CDS.4015.
- ATP + Nicotinate ribonucleotide <=> PPi + Deamido-NAD in the cytosol_0. ATP:nicotinamide-nucleotide adenylyltransferase (EC 2.7.7.1, 2.7.7.18), encoded by ((kb|g.32187.CDS.2470 or kb|g.32187.CDS.5266)) or ((kb|g.32187.CDS.2200 or kb|g.32187.CDS.5809)) or ((kb|g.32187.CDS.2470 or kb|g.32187.CDS.5266)).
- H2O + ATP + L-Glutamine + Deamido-NAD => NAD + PPi + AMP + L-Glutamate + 2 H+ in the cytosol_0. Deamido-NAD+:L-glutamine amido-ligase (AMP-forming) (EC 6.3.5.1), encoded by kb|g.32187.CDS.5679.
- ATP + NH3 + Deamido-NAD => NAD + PPi + AMP + 2 H+ in the cytosol_0. deamido NAD ammonia ligase AMP forming (EC 6.3.1.5, 6.3.5.1), encoded by kb|g.32187.CDS.5679.
- NAD + NADPH <=> NADH + NADP in the cytosol_0. NADPH:NAD+ oxidoreductase (B-specific) (EC 1.6.1.1, 1.6.1.2, 1.6.1.3), encoded by ((kb|g.32187.CDS.3452 or kb|g.32187.CDS.3986)) or ((kb|g.32187.CDS.3015)).
- ATP + N-Ribosylnicotinamide <=> ADP + H+ + Nicotinamide ribonucleotide in the cytosol_0. ATP:N-ribosylnicotinamide 5'-phosphotransferase (EC 2.7.1.22), encoded by kb|g.32187.CDS.2662.
- ATP + Nicotinamide ribonucleotide <=> NAD + PPi in the cytosol_0. ATP:nicotinamide-nucleotide adenylyltransferase (EC 2.7.7.1, 2.7.7.18), encoded by ((kb|g.32187.CDS.2200 or kb|g.32187.CDS.5809)) or ((kb|g.32187.CDS.5266 or kb|g.32187.CDS.2470)).
- ATP + NAD <=> NADP + ADP + H+ in the cytosol_0. ATP:NAD+ 2'-phosphotransferase (EC 2.7.1.23), encoded by kb|g.32187.CDS.1760 or kb|g.32187.CDS.4218.
- O2 + L-Aspartate => H2O2 + H+ + Iminoaspartate in the cytosol_0. L aspartate oxygen oxidoreductase (EC 1.4.3.16), encoded by kb|g.32187.CDS.2341.
- Glycerone-phosphate + Iminoaspartate => 2 H2O + Phosphate + Quinolinate in the cytosol_0. glycerone phosphate iminosuccinate alkyltransferase cyclizing (EC 2.5.1.72), encoded by kb|g.32187.CDS.198.

Genes: kb|g.32187.CDS.198, kb|g.32187.CDS.5679, kb|g.32187.CDS.4015, kb|g.32187.CDS.1212, kb|g.32187.CDS.2470, kb|g.32187.CDS.5266, kb|g.32187.CDS.2200, kb|g.32187.CDS.5809, kb|g.32187.CDS.3452, kb|g.32187.CDS.3986, kb|g.32187.CDS.3015, kb|g.32187.CDS.5691, kb|g.32187.CDS.2662, kb|g.32187.CDS.1760, kb|g.32187.CDS.4218, kb|g.32187.CDS.2341